# Pantothenate and CoA biosynthesis - Prochlorococcus marinus MIT 9211
KEGG pathway pmj00770
Organism: Prochlorococcus marinus MIT 9211 (Prokaryotes > Bacteria > Cyanobacteriota > Prochlorococcus)
Genes are placed on KEGG's reference pathway by orthology. The organism may not use every step.
Class: Metabolism > Metabolism of cofactors and vitamins

Coenzyme A biosynthesis, pantothenate => CoA (module M00120, complete in this genome)
Step 1: Pantothenate => D-4'-Phosphopantothenate. ATP + Pantothenate <=> ADP + D-4'-Phosphopantothenate (R03018, EC 2.7.1.33). Catalysed by type III pantothenate kinase: P9211_00891.
Step 2: D-4'-Phosphopantothenate => (R)-4'-Phosphopantothenoyl-L-cysteine. CTP + D-4'-Phosphopantothenate + L-Cysteine <=> CMP + Diphosphate + (R)-4'-Phosphopantothenoyl-L-cysteine (R04231, EC 6.3.2.5). Catalysed by phosphopantothenoylcysteine decarboxylase / phosphopantothenate---cysteine ligase: dfp (P9211_02511).
Step 3: (R)-4'-Phosphopantothenoyl-L-cysteine => Pantetheine 4'-phosphate. (R)-4'-Phosphopantothenoyl-L-cysteine <=> Pantetheine 4'-phosphate + CO2 (R03269, EC 4.1.1.36). Catalysed by phosphopantothenoylcysteine decarboxylase / phosphopantothenate---cysteine ligase: dfp.
Step 4: Pantetheine 4'-phosphate <=> Dephospho-CoA. ATP + Pantetheine 4'-phosphate <=> Diphosphate + Dephospho-CoA (R03035, EC 2.7.7.3). Catalysed by pantetheine-phosphate adenylyltransferase: coaD (P9211_08801).
Step 5: Dephospho-CoA => CoA. ATP + Dephospho-CoA <=> ADP + CoA (R00130, EC 2.7.1.24). Catalysed by dephospho-CoA kinase: coaE (P9211_00561).

Pantothenate biosynthesis, valine/L-aspartate => pantothenate (module M00119, partly present)
Step 1: L-Valine <=> 3-Methyl-2-oxobutanoic acid. L-Valine + 2-Oxoglutarate <=> 3-Methyl-2-oxobutanoic acid + L-Glutamate (R01214, EC 2.6.1.42). Catalysed by branched-chain amino acid aminotransferase: ilvE (P9211_08861), P9211_18261.
Step 2: 3-Methyl-2-oxobutanoic acid => 2-Dehydropantoate. 5,10-Methylenetetrahydrofolate + 3-Methyl-2-oxobutanoic acid + H2O <=> Tetrahydrofolate + 2-Dehydropantoate (R01226, EC 2.1.2.11). Catalysed by 3-methyl-2-oxobutanoate hydroxymethyltransferase: panB (P9211_13581).
Step 3: 2-Dehydropantoate <=> (R)-Pantoate. Reaction R02472. No gene is listed for this step.
Step 4: New starting compound: L-Aspartate => beta-Alanine. Reaction R00489. No gene is listed for this step.
Step 5: (R)-Pantoate + beta-Alanine => Pantothenate. ATP + (R)-Pantoate + beta-Alanine <=> AMP + Diphosphate + Pantothenate (R02473, EC 6.3.2.1). Catalysed by pantoate ligase / CMP/dCMP kinase: cmk (P9211_17111).

Further reactions
  3-Aminopropanal => beta-Alanine. 3-Aminopropanal + NAD+ + H2O <=> beta-Alanine + NADH + H+ (R00904, EC 1.2.1.3). Catalysed by aldehyde dehydrogenase (NAD+): P9211_03681.
  CoA + Apo-[acyl-carrier protein] => Acyl-carrier protein + Adenosine 3',5'-bisphosphate. CoA + Apo-[acyl-carrier protein] <=> Adenosine 3',5'-bisphosphate + Acyl-carrier protein (R01625, EC 2.7.8.-). Catalysed by 4'-phosphopantetheinyl transferase: P9211_12431.
  Pyruvate => (S)-2-Acetolactate. (S)-2-Acetolactate + CO2 <=> 2 Pyruvate (R00226, EC 2.2.1.6). Catalysed by acetolactate synthase I/II/III large subunit: ilvB (P9211_05291); acetolactate synthase I/III small subunit: ilvN (P9211_12301).
  (S)-2-Acetolactate => (R)-2,3-Dihydroxy-3-methylbutanoate. (R)-2,3-Dihydroxy-3-methylbutanoate + NADP+ <=> (S)-2-Acetolactate + NADPH + H+ (R04439, EC 1.1.1.86). Catalysed by ketol-acid reductoisomerase: ilvC (P9211_13631).
  (R)-2,3-Dihydroxy-3-methylbutanoate => 3-Methyl-2-oxobutanoic acid. (R)-2,3-Dihydroxy-3-methylbutanoate <=> 3-Methyl-2-oxobutanoic acid + H2O (R04441, EC 4.2.1.9). Catalysed by dihydroxy-acid dehydratase: ilvD (P9211_09881).
  Pantetheine => Pantetheine 4'-phosphate. ATP + Pantetheine <=> ADP + Pantetheine 4'-phosphate (R02971, EC 2.7.1.33). Catalysed by type III pantothenate kinase: P9211_00891.
  N-((R)-Pantothenoyl)-L-cysteine => (R)-4'-Phosphopantothenoyl-L-cysteine. ATP + N-((R)-Pantothenoyl)-L-cysteine <=> ADP + (R)-4'-Phosphopantothenoyl-L-cysteine (R04391, EC 2.7.1.33). Catalysed by type III pantothenate kinase: P9211_00891.

Modules complete in this genome
  Valine/isoleucine biosynthesis, pyruvate => valine / 2-oxobutanoate => isoleucine (M00019)
  Coenzyme A biosynthesis, pantothenate => CoA (M00120)
